Fructose and mannose metabolism in Salmonella enterica subsp enterica serovar Agona str 36 H 00
Subsystem of AGORA2 Salmonella enterica subsp enterica serovar Agona str 36 H 00, a genome-scale metabolic model of Salmonella enterica subsp enterica serovar Agona str 36 H 00, version 2.01. It holds 29 reactions and 59 genes.

- 2-(alpha-D-Mannosyl)-3-phosphoglycerate + H2O ⇌ H+ + 2(alpha-D-Mannosyl)-D-glycerate + phosphate in the cytosol. alpha-D-mannosyl-3-phosphoglycerate phosphohydrolase, encoded by WP_000127031.1.
- beta-D-Fructose 2-phosphate + H2O ⇌ D-Fructose + H+ + phosphate in the cytosol. D-Fructose 2-phosphate phosphatase, encoded by WP_000830109.1.
- ATP + D-Fructose → ADP + D-Fructose 6-phosphate + H+ in the cytosol. Hexokinase (D-Fructose:ATP) (EC 2.7.1.1, 2.7.1.4), encoded by SA36_RS27960 or WP_001219283.1.
- ADP + D-Fructose 6-phosphate ⇌ AMP + D-Fructose 1,6-bisphosphate + H+ in the cytosol. ADP:D-fructose-6-phosphate 1-phosphotransferase, encoded by WP_000350272.1 or WP_000844730.1 or SA36_RS26090 or SA36_RS13760 or WP_001520529.1.
- D-Mannitol 1-phosphate + NAD+ ⇌ D-Fructose 6-phosphate + H+ + NADH in the cytosol. mannitol-1-phosphate 5-dehydrogenase (EC 1.1.1.17), encoded by (SA36_RS14305 or WP_031602417.1) or (WP_031602417.1 or SA36_RS14305).
- D-Mannose 6-phosphate ⇌ D-Fructose 6-phosphate in the cytosol. Mannose-6-Phosphate Isomerase (EC 5.3.1.8), encoded by SA36_RS25380 or SA36_RS23285 or SA36_RS23180 or WP_001170625.1 or SA36_RS12430.
- NAD+ + D-Sorbitol 6-phosphate ⇌ D-Fructose 6-phosphate + H+ + NADH in the cytosol. sorbitol-6-phosphate dehydrogenase (EC 1.1.1.140), encoded by SA36_RS08350 or SA36_RS08350.
- ATP + D-Fructose → ADP + D-Fructose 1-phosphate + H+ in the cytosol. Ketohexokinase (EC 2.7.1.3), encoded by SA36_RS24425.
- D-Fructose 1-phosphate ⇌ Dihydroxyacetone phosphate + D-Glyceraldehyde in the cytosol. D-Fructose 1-Phosphate D-Glyceraldehyde-3-Phosphate-Lyase (EC 4.1.2.13), encoded by SA36_RS09505.
- L-Fuculose 1-phosphate ⇌ Dihydroxyacetone phosphate + (S)-lactaldehyde in the cytosol. L-fuculose 1-phosphate aldolase (EC 4.1.2.17), encoded by SA36_RS09055 or SA36_RS15690.
- L-Rhamnulose 1-phosphate ⇌ Dihydroxyacetone phosphate + (S)-lactaldehyde in the cytosol. Rhamnulose-1-phosphate aldolase (EC 4.1.2.19), encoded by WP_001179685.1 or SA36_RS24390.
- ATP + D-Glyceraldehyde → ADP + Glyceraldehyde 3-phosphate + H+ in the cytosol. Triokinase (EC 2.7.1.28), encoded by SA36_RS08985 or SA36_RS20480 or WP_000706331.1 or SA36_RS10820 or WP_000706487.1 or WP_000706369.1.
- D-glucose ⇌ D-Fructose in the cytosol. xylose isomerase (EC 5.3.1.5), encoded by (WP_001149561.1 or SA36_RS14440) or (SA36_RS19405 or WP_000790027.1).
- ATP + Erythritol ⇌ ADP + D-Erythritol 4-phosphate in the cytosol. ATP:erythritol 4-phosphotransferase, encoded by SA36_RS25305 or WP_000136808.1.
- beta-D-fructofuranose 2,6-bisphosphate(4-) + H2O → D-Fructose 6-phosphate + phosphate in the cytosol. Fructose-2, 6-Bisphosphate 2-Phosphatase (EC 3.1.3.46), encoded by SA36_RS16225 or SA36_RS10970 or SA36_RS25210.
- L-fucose ⇌ L-fuculose in the cytosol. L-fucose isomerase (EC 5.3.1.25), encoded by SA36_RS09065 or WP_000724126.1.
- ATP + L-fuculose → ADP + L-Fuculose 1-phosphate + H+ in the cytosol. L-fuculokinase (EC 2.7.1.51), encoded by WP_000806795.1 or SA36_RS09070.
- ATP + L-fucose → ADP + L-Fucose 1-phosphate + H+ in the cytosol. Fucokinase (EC 2.7.1.52), encoded by WP_000091249.1 or SA36_RS23810.
- GDP + H+ + D-Mannose 1-phosphate → GDP-alpha-D-mannose(2-) + phosphate in the cytosol. Mannose-1-Phosphate Guanylyltransferase (GDP) (EC 2.7.7.22), encoded by (SA36_RS23180 or SA36_RS23285) or (SA36_RS23285 or SA36_RS23180).
- GDP-alpha-D-mannose(2-) → GDP-4-dehydro-6-deoxy-alpha-D-mannose(2-) + H2O in the cytosol. GDP-D-Mannose Dehydratase (EC 4.2.1.47), encoded by SA36_RS23305 or WP_000048160.1.
- GDP-4-dehydro-6-deoxy-alpha-D-mannose(2-) + H+ + NADPH → GDP-L-fucose(2-) + NADP+ in the cytosol. GDP-L-Fucose Synthase (EC 1.1.1.271), encoded by SA36_RS23300.
- H2O + mannotriose (beta-1,4) ⇌ D-Galactose + Melibiose in the cytosol. Alpha-galactosidase (EC 3.2.1.22), encoded by SA36_RS16985.
- D-Mannitol + NAD+ ⇌ H+ + D-Mannose + NADH in the cytosol. mannitol:NAD+ 1-oxidoreductase, encoded by WP_000965537.1.
- ATP + D-Mannose → ADP + H+ + D-Mannose 6-phosphate in the cytosol. Hexokinase (D-Mannose:ATP) (EC 2.7.1.1, 2.7.1.7), no gene assigned.
- D-Mannose 1-phosphate ⇌ D-Mannose 6-phosphate in the cytosol. Phosphomannomutase (EC 5.4.2.8), encoded by SA36_RS23175 or SA36_RS23280 or WP_001103634.1.
- L-Rhamnose ⇌ L-Rhamnulose in the cytosol. L-rhamnose isomerase (EC 5.3.1.14), encoded by (WP_000211462.1 or SA36_RS24385) or (SA36_RS24385 or WP_000211462.1).
- ATP + L-Rhamnulose → ADP + H+ + L-Rhamnulose 1-phosphate in the cytosol. rhamnulokinase (EC 2.7.1.5), encoded by SA36_RS24380 or WP_000143953.1.
- NAD+ + D-glucitol → D-Fructose + H+ + NADH in the cytosol. D-Sorbitol Dehydrogenase (D-Fructose Producing) (EC 1.1.1.14, 1.1.1.15), no gene assigned.
- H2O + NAD+ + Salicylaldehyde ⇌ 2 H+ + NADH + Salicylic acid, o-Hydroxybenzoic acid in the cytosol. salicylaldehyde:NAD+ oxidoreductase, encoded by WP_000799940.1 or WP_001289141.1 or SA36_RS15020.